A KEGG organism pathway
Organism: Klebsiella pneumoniae 34618 (Prokaryotes > Bacteria > Enterobacteria > Klebsiella)
Genes are placed on KEGG's reference pathway by orthology. The organism may not use every step.

## Interactions and regulation (reference wiring, genes placed by orthology)
- LI86_17255 [ompF] activates beta-Lactam antibiotics.
- beta-Lactam antibiotics inhibits mrcA, LI86_18760 [mrdA]/LI86_12325 [mrdA], LI86_22300 [ftsI]/LI86_09580 [ftsI] and the complex of LI86_00340 [acrB]/LI86_20380 [acrB]/LI86_19300 [acrB] + LI86_00345 [acrA]/LI86_20375 [acrA] + LI86_03540 [tolC]/LI86_00335 [oprM]/LI86_14195 [oprM].
- beta-Lactam antibiotics indirectly activates ampG and oppB group (oppB, oppD, LI86_17045 [oppA], LI86_10355 [oppA], LI86_15025 [oppA], LI86_10365 [oppC], LI86_10375 [oppF]).
- oppB group indirectly activates LI86_16550 [nagZ].
- ampG indirectly activates LI86_16550 [nagZ].
- LI86_07910 [ompC] activates beta-Lactam antibiotics.
- LI86_28450 [blaTEM] group (LI86_28450 [blaTEM], LI86_27975 [blaSHV], LI86_13525 [blaSHV], LI86_28510 [blaKPC]) inhibits beta-Lactam antibiotics.

## Genes
- LI86_17255: membrane protein [K09476]
- LI86_07910: membrane protein [K09475]
- ampG (LI86_20630): muropeptide transporter [K08218]
- LI86_16550: beta-hexosaminidase [K01207; EC 3.2.1.52]
- LI86_17045: peptide ABC transporter substrate-binding protein [K15580]
- LI86_10355: peptide ABC transporter substrate-binding protein [K15580]
- LI86_15025: peptide ABC transporter substrate-binding protein [K15580]
- oppB (LI86_10360): oligopeptide transporter permease [K15581]
- LI86_10365: peptide ABC transporter permease [K15582]
- oppD (LI86_10370): oligopeptide transporter ATP-binding component [K15583]
- LI86_10375: peptide ABC transporter ATP-binding protein [K10823]
- LI86_00345: acriflavine resistance protein E [K03585]
- LI86_20375: multidrug transporter [K03585]
- LI86_00340: multidrug transporter [K18138]
- LI86_20380: multidrug transporter [K18138]
- LI86_19300: multidrug RND transporter [K18138]
- LI86_00335: multidrug transporter [K18139]
- LI86_14195: transporter [K18139]
- LI86_03540: membrane protein [K12340]
- mrcA (LI86_01790): penicillin-binding protein 1A [K05366; EC 2.4.99.28, 3.4.16.4]
- LI86_18760: penicillin-binding protein 2 [K05515; EC 3.4.16.4]
- LI86_12325: penicillin-binding protein [K05515; EC 3.4.16.4]
- LI86_22300: cell division protein FtsI [K03587; EC 3.4.16.4]
- LI86_09580: peptidoglycan synthase [K03587; EC 3.4.16.4]
- LI86_28450: beta-lactamase TEM [K18698; EC 3.5.2.6]
- LI86_27975: beta-lactamase TEM [K18699; EC 3.5.2.6]
- LI86_13525: beta-lactamase TEM [K18699; EC 3.5.2.6]
- LI86_28510: beta-lactamase [K18768; EC 3.5.2.6]

Name of this pathway: beta-Lactam resistance - Klebsiella pneumoniae 34618
KEGG pathway kpnu01501
Class: Human Diseases > Drug resistance: antimicrobial

The beta-lactam antibiotics are the most widely used group of antibiotics, which exert their effect by interfering with the structural crosslinking of peptidoglycans in bacterial cell walls. Over the past decades, a rapid increase in the number of beta-lactam-resistant clinical isolates is observed. Bacterial resistance to beta-lactam antibiotics can be achieved by any of the following strategies: producing inactivating enzymes called beta-lactamases, altering the beta-lactam targets of penicillin-binding proteins (PBPs), reducing transport of beta-lactams into the periplasmic space via changes in porins, and using the mechanisms for exclusion of beta-lactams by way of efflux pumps. Resistance may result from intrinsic properties of organisms, through gene mutations, and through plasmid- and transposon-specified genes.

## Modules complete in this genome
- Carbapenem resistance (M00851)

## Related pathways
- Peptidoglycan biosynthesis
